P1_B6 (Mvgnu/glyclact): Transport, extracellular
Organism: an organism or community that the file does not name
24 reactions and 27 genes.
The model file names no subsystems; reactions are grouped by the subsystem or pathway that their identifiers have in BiGG, VMH, KEGG or MetaCyc, so a group may be only a fragment of its pathway.

1. Acetaldehyde reversible transport (ACALDt)
   Acetaldehyde [extracellular space] <=> Acetaldehyde [cytosol]
   Genes: none (spontaneous)

2. N-acetyl-D-mannosamine transport via PTS (ACMANApts)
   N-Acetyl-D-mannosamine [extracellular space] + Phosphoenolpyruvate [cytosol] => N-Acetyl-D-mannosamine 6-phosphate [cytosol] + Pyruvate [cytosol]
   Genes: ODOCAPHA_02580 or ODOCAPHA_03759

3. Choline transport via proton symport (CHLt2)
   Choline [extracellular space] + H+ [extracellular space] => Choline [cytosol] + H+ [cytosol]
   Genes: ODOCAPHA_00834

4. L cysteine reversible transport via proton symport (CYSt2r)
   L-Cysteine [extracellular space] + H+ [extracellular space] => L-Cysteine [cytosol] + H+ [cytosol]
   Genes: ODOCAPHA_00667

5. Deoxyadenosine transport in via proton symport (DADNt2)
   Deoxyadenosine [extracellular space] + H+ [extracellular space] => Deoxyadenosine [cytosol] + H+ [cytosol]
   Genes: ODOCAPHA_00762

6. Deoxycytidine transport in via proton symport (DCYTt2)
   Deoxycytidine [extracellular space] + H+ [extracellular space] => Deoxycytidine [cytosol] + H+ [cytosol]
   Genes: ODOCAPHA_00762

7. Deoxyribose transport via ABC system (DRIBabc)
   ATP [cytosol] + Deoxyribose [extracellular space] + H2O [cytosol] => ADP [cytosol] + Deoxyribose [cytosol] + H+ [cytosol] + Phosphate [cytosol]
   Genes: ODOCAPHA_01046 and ODOCAPHA_04036 and ODOCAPHA_04037 and ODOCAPHA_04361

8. Deoxyuridine transport in via proton symport (DURIt2)
   Deoxyuridine [extracellular space] + H+ [extracellular space] => Deoxyuridine [cytosol] + H+ [cytosol]
   Genes: ODOCAPHA_00762

9. D lactate transport via proton symport (D_LACt2)
   H+ [extracellular space] + D-Lactate [extracellular space] => H+ [cytosol] + D-Lactate [cytosol]
   Genes: ODOCAPHA_03629

10. Iron  II  transport (FE2t)
   Fe2+ [extracellular space] => Fe2+ [cytosol]
   Genes: ODOCAPHA_01477 or ODOCAPHA_03771

11. Transport of N-Formimidoyl-L-Glutamate (FORGLUt)
   N-Formimidoyl-L-glutamate [cytosol] <=> N-Formimidoyl-L-glutamate [extracellular space]

12. Fructose transport via PEP:Pyr PTS (f6p generating) (FRUpts2)
   D-Fructose [extracellular space] + Phosphoenolpyruvate [cytosol] => D-Fructose 6-phosphate [cytosol] + Pyruvate [cytosol]
   Genes: ODOCAPHA_01528 or ODOCAPHA_04232 or ODOCAPHA_04245 or (ODOCAPHA_00301 and ODOCAPHA_00302) or (ODOCAPHA_01528 and ODOCAPHA_04231) or (ODOCAPHA_01529 and ODOCAPHA_01530 and ODOCAPHA_01531) or (ODOCAPHA_01528 and ODOCAPHA_03280 and ODOCAPHA_03281 and ODOCAPHA_03282)

13. D-glucose transport in via proton symport (GLCt2)
   D-Glucose [extracellular space] + H+ [extracellular space] => D-Glucose [cytosol] + H+ [cytosol]
   Genes: ODOCAPHA_04249

14. Guanine transport (GUAt)
   Guanine [extracellular space] <=> Guanine [cytosol]
   Genes: ODOCAPHA_01233

15. H2O transport via diffusion (H2Ot)
   H2O [extracellular space] <=> H2O [cytosol]
   Genes: none (spontaneous)

16. Octadecenoate  n C181  transport in via uniport (OCDCEAt)
   Octadecenoate (n-C18:1) [extracellular space] <=> Octadecenoate (n-C18:1) [cytosol]

17. Phenylacetaldehyde transport  extracellular (PACALDt)
   Phenylacetaldehyde [cytosol] <=> Phenylacetaldehyde [extracellular space]

18. Heme transport (PHEMEt)
   Protoheme [extracellular space] <=> Protoheme [cytosol]

19. Spermidine transport in via proton antiport (SPMDt3i)
   H+ [extracellular space] + Spermidine [cytosol] => H+ [cytosol] + Spermidine [extracellular space]
   Genes: ODOCAPHA_01176

20. Thymine reversible transport via facilated diffusion (THYMt)
   Thymine [extracellular space] <=> Thymine [cytosol]
   Genes: ODOCAPHA_01233

21. Uracil transport via facilated diffusion (URAt)
   Uracil [extracellular space] <=> Uracil [cytosol]
   Genes: ODOCAPHA_01233

22. Uridine transport in via proton symport (URIt2)
   H+ [extracellular space] + Uridine [extracellular space] => H+ [cytosol] + Uridine [cytosol]
   Genes: ODOCAPHA_00762

23. D xylose reversible transport (XYLt)
   D-Xylose [extracellular space] <=> D-Xylose [cytosol]
   Genes: ODOCAPHA_01528 and ODOCAPHA_03282

24. Major Facilitator(MFS) TCDB:2.A.1.44.1 (r2535)
   L-Homoserine [extracellular space] <=> L-Homoserine [cytosol]